Reactions with no subsystem in an organism or community that the file does not name (part 7 of 11)
Subsystem of diel_maizeC4GEM_model (LucianaMartins26/DielModels), a genome-scale metabolic model of an organism or community that the file does not name. It holds 2269 reactions.

1240. lactoylglutathione lyase, putative / glyoxalase I, putative
   (R)-S-Lactoylglutathione Night ⇌ Glutathione Night + Methylglyoxal Night  (cytosol  Night)

1241. glutathione S-transferase, putative
   RX Night + Glutathione Night ⇌ HX Night + R-S-Glutathione Night  (cytosol  Night)

1242. gamma-glutamyltranspeptidase family protein
   R-S-Glutathione Night + H2O_c Night ⇌ R-S-Alanylglycine Night + L-Glutamate_c Night  (cytosol  Night)

1243. branched-chain amino acid aminotransferase
   L-Isoleucine Night + 2-Oxoglutarate_c Night ⇌ 3-Methyl-2-oxopentanoate Night + L-Glutamate_c Night  (cytosol  Night)

1244. branched-chain amino acid aminotransferase 1 / branched-chain amino acid transaminase 1 (BCAT1)
   (S)-3-Methyl-2-oxopentanoic acid Night + L-Glutamate_c Night ⇌ L-Isoleucine Night + 2-Oxoglutarate_c Night  (cytosol  Night)

1245. acetylornithine aminotransferase, mitochondrial, putative / acetylornithine transaminase, putative / AOTA, putative / ACOAT, putative
   N-Acetylornithine Night + 2-Oxoglutarate_c Night ⇌ N-Acetyl-L-glutamate 5-semialdehyde Night + L-Glutamate_c Night  (cytosol  Night)

1246. arginine biosynthesis protein ArgJ family
   N-Acetylornithine Night + L-Glutamate_c Night ⇌ L-Ornithine_c Night + N-Acetyl-L-glutamate Night  (cytosol  Night)

1247. histidinol-phosphate aminotransferase, putative
   L-Histidinol phosphate Night + 2-Oxoglutarate_c Night ⇌ 3-(Imidazol-4-yl)-2-oxopropyl phosphate Night + L-Glutamate_c Night  (cytosol  Night)

1248. imidazoleglycerol-phosphate dehydratase, putative
   D-erythro-1-(Imidazol-4-yl)glycerol 3-phosphate Night ⇌ 3-(Imidazol-4-yl)-2-oxopropyl phosphate Night + H2O_c Night  (cytosol  Night)

1249. 2-dehydro-3-deoxyphosphoheptonate aldolase, putative / 3-deoxy-D-arabino-heptulosonate 7-phosphate synthase, putative / DAHP synthetase, putative
   Phosphoenolpyruvate_c Night + D-Erythrose 4-phosphate Night + H2O_c Night ⇌ 2-Dehydro-3-deoxy-D-arabino-heptonate 7-phosphate Night + Orthophosphate_c Night  (cytosol  Night)

1250. 3-dehydroquinate synthase, putative
   2-Dehydro-3-deoxy-D-arabino-heptonate 7-phosphate Night ⇌ 3-Dehydroquinate Night + Orthophosphate_c Night  (cytosol  Night)

1251. enolase, putative
   3-Dehydroquinate Night ⇌ 3-Dehydroshikimate Night + H2O_c Night  (cytosol  Night)

1252. shikimate:NAD+ 3-oxidoreductase
   Shikimate Night + NAD+ Night ⇌ 3-Dehydroshikimate Night + NADH Night + H+_c Night  (cytosol  Night)

1253. aldehyde dehydrogenase, mitochondrial (ALDH3)
   D-Glucuronolactone Night + NAD+ Night + 2 H2O_c Night ⇌ D-Glucarate Night + NADH Night + H+_c Night  (cytosol  Night)

1254. dihydroflavonol 4-reductase (dihydrokaempferol 4-reductase) (DFR)
   Dihydrokaempferol Night + NADPH Night + H+_c Night ⇌ cis-3,4-Leucopelargonidin Night + NADP+ Night  (cytosol  Night)

1255. cytochrome P450 75A5 / flavonoid 3'-monooxygenase / flavonoid 3'-hydroxylase (F3'H) (F3'5'H) (TT7)
   flavanone,NADPH:oxygen oxidoreductase; Dihydrokaempferol Night + Oxygen_c Night + NADPH Night ⇌ Taxifolin Night + NADP+ Night + H2O_c Night  (cytosol  Night)

1256. sedoheptulose-1,7-bisphosphatase, chloroplast / sedoheptulose-bisphosphatase
   Sedoheptulose 1,7-bisphosphate Night + H2O_c Night ⇌ Sedoheptulose 7-phosphate Night + Orthophosphate_c Night  (cytosol  Night)

1257. chorismate synthase, putative / 5-enolpyruvylshikimate-3-phosphate phospholyase, putative
   5-O-(1-Carboxyvinyl)-3-phosphoshikimate Night ⇌ Chorismate Night + Orthophosphate_c Night  (cytosol  Night)

1258. chorismate mutase, putative
   Chorismate Night ⇌ Prephenate Night  (cytosol  Night)

1259. Prephenate hydro-lyase (decarboxylating)
   Prephenate Night ⇌ Phenylpyruvate Night + H2O_c Night + CO2_c Night  (cytosol  Night)

1260. 3-oxoacyl-[acyl-carrier-protein] synthase III, chloroplast / beta-ketoacyl-ACP synthase III / 3-ketoacyl-acyl carrier protein synthase III (KAS III)
   Hexanoyl-[acp] Night + Malonyl-[acyl-carrier protein] Night ⇌ 3-Oxooctanoyl-[acp] Night + CO2_c Night + Acyl-carrier protein Night  (cytosol  Night)

1261. 3-oxoacyl-[acyl-carrier protein] reductase, chloroplast / 3-ketoacyl-acyl carrier protein reductase
   (3R)-3-Hydroxyoctanoyl-[acyl-carrier protein] Night + NADP+ Night ⇌ 3-Oxooctanoyl-[acp] Night + NADPH Night  (cytosol  Night)

1262. omega-3 fatty acid desaturase, chloroplast (FAD7) (FADD)
   3beta-Hydroxyandrost-5-en-17-one Night + H+_c Night + Oxygen_c Night + NADPH Night ⇌ 16alpha-Hydroxydehydroepiandrosterone Night + NADP+ Night + H2O_c Night  (cytosol  Night)

1263. glycosyl hydrolase family 1 protein / beta-glucosidase, putative (BG1)
   D-Glucosamine Night ⇌ H2O_c Night  (cytosol  Night)

1264. acid phosphatase survival protein SurE, putative
   dGMP Night + H2O_c Night ⇌ Deoxyguanosine Night + Orthophosphate_c Night  (cytosol  Night)

1265. acid phosphatase survival protein SurE, putative
   dAMP Night + H2O_c Night ⇌ Deoxyadenosine Night + Orthophosphate_c Night  (cytosol  Night)

1266. adenosine/AMP deaminase family protein
   Deoxyadenosine Night + H2O_c Night ⇌ Deoxyinosine Night + NH3_c Night  (cytosol  Night)

1267. cystathionine beta-lyase, chloroplast / beta-cystathionase / cysteine lyase (CBL)
   L-Cystine Night + H2O_c Night ⇌ Thiocysteine Night + Pyruvate_c Night + NH3_c Night  (cytosol  Night)

1268. nitrilase 2 (NIT2)
   3-Indoleacetonitrile Night + 2 H2O_c Night ⇌ Indole-3-acetate Night + NH3_c Night  (cytosol  Night)

1269. IAA-amino acid hydrolase 1 (ILR1)
   Maleamate Night + H2O_c Night ⇌ Maleic acid Night + NH3_c Night  (cytosol  Night)

1270. nitrilase 2 (NIT2)
   alpha-Aminopropiononitrile Night + 2 H2O_c Night ⇌ Alanine Night + NH3_c Night  (cytosol  Night)

1271. glutamate--ammonia ligase
   ATP_c Night + Undecaprenyl-diphospho-N-acetylmuramoyl-(N-acetylglucosamine)-L-alanyl-D-glutamyl-L-lysyl-D-alanyl-D-alanine Night + NH3_c Night ⇌ Undecaprenyl-diphospho-N-acetylmuramoyl-(N-acetylglucosamine)-L-alanyl-D-glutaminyl-L-lysyl-D-alanyl-D-alanine Night + ADP_c Night + Orthophosphate_c Night  (cytosol  Night)

1272. nucleoside diphosphate kinase 1 (NDK1)
   dIDP Night + ATP_c Night ⇌ dITP Night + ADP_c Night  (cytosol  Night)

1273. magnesium-chelatase subunit chlD, chloroplast, putative / Mg-protoporphyrin IX chelatase, putative (CHLD)
   Magnesium Night + ATP_c Night + Protoporphyrin Night + H2O_c Night ⇌ Magnesium protoporphyrin Night + ADP_c Night + Orthophosphate_c Night + 2 H+_c Night  (cytosol  Night)

1274. pfkB-type carbohydrate kinase family protein
   ATP_c Night + beta-D-Fructose Night ⇌ ADP_c Night + beta-D-Fructose 6-phosphate Night  (cytosol  Night)

1275. folylpolyglutamate synthase (fpgs2)
   ATP_c Night + L-Glutamate_c Night ⇌ ADP_c Night + Orthophosphate_c Night  (cytosol  Night)

1276. hydroxyethylthiazole kinase family protein
   5-(2-Hydroxyethyl)-4-methylthiazole Night + ATP_c Night ⇌ ADP_c Night + 4-Methyl-5-(2-phosphoethyl)-thiazole Night  (cytosol  Night)

1277. thiamin biosynthesis protein, putative
   4-Amino-2-methyl-5-phosphomethylpyrimidine Night + ATP_c Night ⇌ ADP_c Night + 2-Methyl-4-amino-5-hydroxymethylpyrimidine diphosphate Night  (cytosol  Night)

1278. phosphoribosylamidoimidazole-succinocarboxamide synthase / SAICAR synthetase (PUR7)
   ATP_c Night + 1-(5-Phospho-D-ribosyl)-5-amino-4-imidazolecarboxylate Night + L-Aspartate_c Night ⇌ ADP_c Night + Orthophosphate_c Night + 1-(5'-Phosphoribosyl)-5-amino-4-(N-succinocarboxamide)-imidazole Night  (cytosol  Night)

1279. adenylosuccinate lyase, putative / adenylosuccinase, putative
   1-(5'-Phosphoribosyl)-5-amino-4-(N-succinocarboxamide)-imidazole Night ⇌ Fumarate Night + 1-(5'-Phosphoribosyl)-5-amino-4-imidazolecarboxamide Night  (cytosol  Night)

1280. 10-Formyltetrahydrofolate:5'-phosphoribosyl-5-amino-4-imidazolecarboxamide formyltransferase
   10-Formyltetrahydrofolate Night + 1-(5'-Phosphoribosyl)-5-amino-4-imidazolecarboxamide Night ⇌ 1-(5'-Phosphoribosyl)-5-formamido-4-imidazolecarboxamide Night + Tetrahydrofolate Night  (cytosol  Night)

1281. IMP 1,2-hydrolase (decyclizing)
   IMP Night + H2O_c Night ⇌ 1-(5'-Phosphoribosyl)-5-formamido-4-imidazolecarboxamide Night  (cytosol  Night)

1282. gamma-glutamyl hydrolase, putative / gamma-Glu-X carboxypeptidase, putative / conjugase, putative
   Tetrahydrofolyl-[Glu](n) Night ⇌ Poly-L-glutamate Night + Tetrahydrofolate Night  (cytosol  Night)

1283. argininosuccinate lyase (AtArgH)
   N-(L-Arginino)succinate Night ⇌ Fumarate Night + L-Arginine Night  (cytosol  Night)

1284. adenylylsulfate kinase 1 (AKN1)
   Adenylylselenate Night + ATP_c Night ⇌ 3'-Phosphoadenylylselenate Night + ADP_c Night  (cytosol  Night)

1285. glutamine synthetase, putative
   Undecaprenyl-diphospho-N-acetylmuramoyl-(N-acetylglucosamine)-L-alanyl-gamma-D-glutamyl-L-lysyl-D-alanyl-D-alanine Night + ATP_c Night + NH3_c Night ⇌ Undecaprenyl-diphospho-N-acetylmuramoyl-(N-acetylglucosamine)-L-alanyl-D-isoglutaminyl-L-lysyl-D-alanyl-D-alanine Night + ADP_c Night + Orthophosphate_c Night  (cytosol  Night)

1286. glutamate--ammonia ligase
   ATP_c Night + Undecaprenyl-diphospho-N-acetylmuramoyl-(N-acetylglucosamine)-L-alanyl-D-glutamyl-meso-2,6-diaminopimeloyl-D-alanyl-D-alanine Night + NH3_c Night ⇌ Undecaprenyl-diphospho-N-acetylmuramoyl-(N-acetylglucosamine)-L-alanyl-D-glutaminyl-meso-2,6-diaminopimeloyl-D-alanyl-D-alanine Night + ADP_c Night + Orthophosphate_c Night  (cytosol  Night)

1287. protein kinase (ADK1)
   1D-myo-Inositol 1,3,4,5,6-pentakisphosphate Night + ATP_c Night ⇌ myo-Inositol hexakisphosphate Night + ADP_c Night  (cytosol  Night)

1288. 4-diphosphocytidyl-2-C-methyl-D-erythritol kinase (CMK) (CDPMEK)
   4-(Cytidine 5'-diphospho)-2-C-methyl-D-erythritol Night + ATP_c Night ⇌ 2-Phospho-4-(cytidine 5'-diphospho)-2-C-methyl-D-erythritol Night + ADP_c Night  (cytosol  Night)

1289. pyruvate carboxylase
   ATP_c Night + Pyruvate_c Night + HCO3- Night ⇌ ADP_c Night + Orthophosphate_c Night + Oxaloacetate_c Night  (cytosol  Night)

1290. ATP:D-fructose-6-phosphate 1-phosphotransferase
   ATP_c Night + beta-D-Fructose 6-phosphate Night ⇌ ADP_c Night + beta-D-Fructose 1,6-bisphosphate Night  (cytosol  Night)

1291. ATP:carbamate phosphotransferase
   ATP_c Night + Carbamate Night ⇌ ADP_c Night + Carbamoyl phosphate Night  (cytosol  Night)

1292. Carbon-dioxide:ammonia ligase
   2 ATP_c Night + NH3_c Night + CO2_c Night + H2O_c Night ⇌ 2 ADP_c Night + Orthophosphate_c Night + Carbamoyl phosphate Night  (cytosol  Night)

1293. acid phosphatase survival protein SurE, putative
   Nicotinamide D-ribonucleotide Night + H2O_c Night ⇌ N-Ribosylnicotinamide Night + Orthophosphate_c Night  (cytosol  Night)

1294. acid phosphatase survival protein SurE, putative
   Xanthosine 5'-phosphate Night + H2O_c Night ⇌ Xanthosine Night + Orthophosphate_c Night  (cytosol  Night)

1295. glycosyl transferase family 20 protein / trehalose-phosphatase family protein
   alpha,alpha'-Trehalose 6-phosphate Night + H2O_c Night ⇌ alpha,alpha-Trehalose Night + Orthophosphate_c Night  (cytosol  Night)

1296. purple acid phosphatase, putative
   4-Nitrophenyl phosphate Night + H2O_c Night ⇌ 4-Nitrophenol Night + Orthophosphate_c Night  (cytosol  Night)

1297. 2-dehydro-3-deoxyphosphooctonate aldolase, putative / phospho-2-dehydro-3-deoxyoctonate aldolase, putative / 3-deoxy-D-manno-octulosonic acid 8-phosphate synthetase, putative
   D-Arabinose 5-phosphate Night + Phosphoenolpyruvate_c Night + H2O_c Night ⇌ 3-Deoxy-D-manno-octulosonate 8-phosphate Night + Orthophosphate_c Night  (cytosol  Night)

1298. acid phosphatase survival protein SurE, putative
   Nicotinate D-ribonucleotide Night + H2O_c Night ⇌ Nicotinate D-ribonucleoside Night + Orthophosphate_c Night  (cytosol  Night)

1299. 3(2),5-bisphosphate nucleotidase
   1D-myo-Inositol 1,4-bisphosphate Night + H2O_c Night ⇌ myo-Inositol 4-phosphate Night + Orthophosphate_c Night  (cytosol  Night)

1300. 3(2),5-bisphosphate nucleotidase
   1D-myo-Inositol 1,3,4-trisphosphate Night + H2O_c Night ⇌ D-myo-Inositol 3,4-bisphosphate Night + Orthophosphate_c Night  (cytosol  Night)

1301. semialdehyde dehydrogenase family protein
   N-Acetyl-L-glutamate 5-semialdehyde Night + Orthophosphate_c Night + NADP+ Night ⇌ N-Acetyl-L-glutamate 5-phosphate Night + NADPH Night + H+_c Night  (cytosol  Night)

1302. aldehyde dehydrogenase, mitochondrial (ALDH3)
   4-Trimethylammoniobutanal:NAD+ oxidoreductase; 4-Trimethylammoniobutanal Night + NAD+ Night + H2O_c Night ⇌ 4-Trimethylammoniobutanoate Night + NADH Night + H+_c Night  (cytosol  Night)

1303. pyrroline-5-carboxylate reductase
   L-1-Pyrroline-3-hydroxy-5-carboxylate Night + NADH Night + H+_c Night ⇌ trans-4-Hydroxy-L-proline Night + NAD+ Night  (cytosol  Night)

1304. aldehyde dehydrogenase, mitochondrial (ALDH3)
   2-Propyn-1-al Night + NAD+ Night + H2O_c Night ⇌ Propynoate Night + NADH Night  (cytosol  Night)

1305. L-lactate dehydrogenase, putative
   Mercaptopyruvate Night + NADH Night ⇌ 3-Mercaptolactate Night + NAD+ Night  (cytosol  Night)

1306. dihydrolipoamide dehydrogenase 1, mitochondrial / lipoamide dehydrogenase 1 (MTLPD1)
   Dihydrolipoylprotein Night + NAD+ Night ⇌ Lipoylprotein Night + NADH Night + H+_c Night  (cytosol  Night)

1307. protochlorophyllide reductase C, chloroplast / PCR C / NADPH-protochlorophyllide oxidoreductase C (PORC)
   Protochlorophyllide Night + NADPH Night + H+_c Night ⇌ Chlorophyllide Night + NADP+ Night  (cytosol  Night)

1308. coronatine-responsive protein / coronatine-induced protein 1 (CORI1)
   Chlorophyll a Night + H2O_c Night ⇌ Phytol Night + Chlorophyllide Night  (cytosol  Night)

1309. chlorophyll synthetase, putative
   Phytyl diphosphate Night + Chlorophyllide Night ⇌ Chlorophyll a Night + Pyrophosphate_c Night  (cytosol  Night)

1310. S-adenosylmethionine synthetase 1 (SAM1)
   Selenomethionine Night + ATP_c Night + H2O_c Night ⇌ Se-Adenosylselenomethionine Night + Orthophosphate_c Night + Pyrophosphate_c Night  (cytosol  Night)

1311. 3-phosphoshikimate 1-carboxyvinyltransferase, putative / 5-enolpyruvylshikimate-3-phosphate, putative / EPSP synthase, putative
   Phosphoenolpyruvate_c Night + Shikimate 3-phosphate Night ⇌ Orthophosphate_c Night + 5-O-(1-Carboxyvinyl)-3-phosphoshikimate Night  (cytosol  Night)

1312. fructose-1,6-bisphosphatase, putative / D-fructose-1,6-bisphosphate 1-phosphohydrolase, putative / FBPase, putative
   beta-D-Fructose 1,6-bisphosphate Night + H2O_c Night ⇌ beta-D-Fructose 6-phosphate Night + Orthophosphate_c Night  (cytosol  Night)

1313. cystathionine gamma-synthase, chloroplast / O-succinylhomoserine (Thiol)-lyase (CGS)
   O-Phosphorylhomoserine Night + Selenocysteine Night ⇌ Selenocystathionine Night + Orthophosphate_c Night  (cytosol  Night)

1314. threonine synthase, putative
   O-Phospho-4-hydroxy-L-threonine Night + H2O_c Night ⇌ 4-Hydroxy-L-threonine Night + Orthophosphate_c Night  (cytosol  Night)

1315. Sucrose-6-phosphate phosphohydrolase
   Sucrose 6-phosphate Night + H2O_c Night ⇌ Sucrose_c Night + Orthophosphate_c Night  (cytosol  Night)

1316. alpha-D-Glucose 6-phosphate phosphohydrolase
   alpha-D-Glucose 6-phosphate_c Night + H2O_c Night ⇌ alpha-D-Glucose_c Night + Orthophosphate_c Night  (cytosol  Night)

1317. Pyrophosphate phosphohydrolase
   Pyrophosphate_c Night + H2O_c Night ⇌ 2 Orthophosphate_c Night  (cytosol  Night)

1318. phosphoglycolate phosphatase
   2-Phosphoglycolate Night + H2O_c Night ⇌ Glycolate_c Night + Orthophosphate_c Night  (cytosol  Night)

1319. phosphoserine phosphatase
   O-Phospho-L-serine Night + H2O_c Night ⇌ L-Serine_c Night + Orthophosphate_c Night  (cytosol  Night)

1320. tryptophan synthase, alpha subunit, putative
   L-Serine_c Night + Indoleglycerol phosphate Night ⇌ L-Tryptophan Night + (2R)-2-Hydroxy-3-(phosphonooxy)-propanal_c Night + H2O_c Night  (cytosol  Night)

1321. exopolygalacturonase / galacturan 1,4-alpha-galacturonidase (PGA3) / pectinase
   H2O_c Night ⇌ D-Galacturonate Night  (cytosol  Night)

1322. ribonucleoside-diphosphate reductase small chain, putative / ribonucleotide reductase, putative
   GDP Night + Thioredoxin Night ⇌ dGDP Night + Oxidized thioredoxin Night + H2O_c Night  (cytosol  Night)

1323. ribonucleoside-diphosphate reductase small chain, putative / ribonucleotide reductase, putative
   Thioredoxin Night + CDP Night ⇌ dCDP Night + Oxidized thioredoxin Night + H2O_c Night  (cytosol  Night)

1324. dihydropyrimidinase
   5,6-Dihydrouracil Night + H2O_c Night ⇌ 3-Ureidopropionate Night  (cytosol  Night)

1325. dihydrodipicolinate synthase 2 (DHDPS2)
   L-Aspartate 4-semialdehyde Night + Pyruvate_c Night ⇌ L-2,3-Dihydrodipicolinate Night + 2 H2O_c Night  (cytosol  Night)

1326. basic endochitinase
   H2O_c Night ⇌ N-Acetyl-D-glucosaminide Night  (cytosol  Night)

1327. polygalacturonase, putative / pectinase, putative
   H2O_c Night ⇌ 4-(4-Deoxy-beta-D-gluc-4-enuronosyl)-D-galacturonate Night  (cytosol  Night)

1328. pectate lyase family protein
   H2O_c Night ⇌ 4-(4-Deoxy-alpha-D-gluc-4-enuronosyl)-D-galacturonate Night  (cytosol  Night)

1329. NAD-dependent epimerase/dehydratase family protein
   dTDP-glucose Night ⇌ dTDP-4-dehydro-6-deoxy-alpha-D-glucose Night + H2O_c Night  (cytosol  Night)

1330. glycosyl hydrolase family 9 protein
   2 Cellulose Night + H2O_c Night ⇌ Cellobiose Night  (cytosol  Night)

1331. glycosyl hydrolase family 3 protein
   Cellulose Night + H2O_c Night ⇌ beta-D-Glucose Night  (cytosol  Night)

1332. glycosyl hydrolase family 35 protein
   3-Ketolactose Night + H2O_c Night ⇌ 3-Keto-beta-D-galactose Night + beta-D-Glucose Night  (cytosol  Night)

1333. dihydropyrimidinase
   5,6-Dihydrothymine Night + H2O_c Night ⇌ 3-Ureidoisobutyrate Night  (cytosol  Night)

1334. leukotriene-A4 hydrolase-related protein
   Leukotriene A4 Night + H2O_c Night ⇌ Leukotriene B4 Night  (cytosol  Night)

1335. protoporphyrinogen oxidase (PPOX)
   2 Protoporphyrinogen IX Night + 3 Oxygen_c Night ⇌ 2 Protoporphyrin Night + 6 H2O_c Night  (cytosol  Night)

1336. glycosyl hydrolase family 35 protein
   beta-D-Galactosyl-1,4-beta-D-glucosylceramide Night + H2O_c Night ⇌ Glucosylceramide Night + beta-D-Galactose Night  (cytosol  Night)

1337. glycosyl hydrolase family 3 protein
   D-Glucoside Night + H2O_c Night ⇌ ROH Night + alpha-D-Glucose_c Night  (cytosol  Night)

1338. glucoamylase
   Dextrin Night + H2O_c Night ⇌ 2 alpha-D-Glucose_c Night  (cytosol  Night)

1339. RN03_c_Night
   Glucose Night ⇌ alpha-D-Glucose_c Night  (cytosol  Night)

1340. glycosyl hydrolase family 35 protein
   3-beta-D-Galactosyl-sn-glycerol Night + H2O_c Night ⇌ Galactose Night + Glycerol Night  (cytosol  Night)

1341. alpha-galactosidase, putative / melibiase, putative / alpha-D-galactoside galactohydrolase, putative
   Digalactosylceramide Night + H2O_c Night ⇌ Galactosylceramide Night + Galactose Night  (cytosol  Night)

1342. alpha-galactosidase, putative / melibiase, putative / alpha-D-galactoside galactohydrolase, putative
   Digalactosyl-diacylglycerol Night + H2O_c Night ⇌ 1,2-Diacyl-3-beta-D-galactosyl-sn-glycerol Night + Galactose Night  (cytosol  Night)

1343. 1,2-diacylglycerol 3-beta-galactosyltransferase, putative / monogalactosyldiacylglycerol synthase, putative / MGDG synthase, putative
   UDP-D-galactose Night + 1,2-Diacyl-sn-glycerol Night ⇌ 1,2-Diacyl-3-beta-D-galactosyl-sn-glycerol Night + UDP Night  (cytosol  Night)

1344. UDP-glucoronosyl/UDP-glucosyl transferase family protein
   UDP-glucose Night + Quercetin Night ⇌ Quercetin 3-O-glucoside Night + UDP Night  (cytosol  Night)

1345. xyloglucan fucosyltransferase, putative (FUT7)
   3-D-Glucosyl-1,2-diacylglycerol Night + UDP-glucose Night ⇌ Diglucosyl-diacylglycerol Night + UDP Night  (cytosol  Night)

1346. glycosyl transferase family 28 protein
   Undecaprenyl-diphospho-N-acetylmuramoyl-L-alanyl-D-glutamyl-L-lysyl-D-alanyl-D-alanine Night + UDP-N-acetyl-D-glucosamine Night ⇌ Undecaprenyl-diphospho-N-acetylmuramoyl-(N-acetylglucosamine)-L-alanyl-D-glutamyl-L-lysyl-D-alanyl-D-alanine Night + UDP Night  (cytosol  Night)

1347. glycosyl transferase family 28 protein
   Undecaprenyl-diphospho-N-acetylmuramoyl-L-alanyl-D-glutamyl-meso-2,6-diaminopimeloyl-D-alanyl-D-alanine Night + UDP-N-acetyl-D-glucosamine Night ⇌ Undecaprenyl-diphospho-N-acetylmuramoyl-(N-acetylglucosamine)-L-alanyl-D-glutamyl-meso-2,6-diaminopimeloyl-D-alanyl-D-alanine Night + UDP Night  (cytosol  Night)

1348. glycosyl transferase family 28 protein
   MurAc(oyl-L-Ala-D-gamma-Glu-L-Lys-D-Ala-D-Ala)-diphospho-undecaprenol Night + UDP-N-acetyl-D-glucosamine Night ⇌ Undecaprenyl-diphospho-N-acetylmuramoyl-(N-acetylglucosamine)-L-alanyl-gamma-D-glutamyl-L-lysyl-D-alanyl-D-alanine Night + UDP Night  (cytosol  Night)

1349. phosphatidylinositolglycan synthase family protein
   UDP-N-acetyl-D-glucosamine Night + 1-Phosphatidyl-D-myo-inositol Night ⇌ G00143 Night + UDP Night  (cytosol  Night)

1350. expressed protein
   UDP-N-acetyl-D-glucosamine Night + N-Acetyl-D-glucosaminyldiphosphodolichol Night ⇌ N,N'-Chitobiosyldiphosphodolichol Night + UDP Night  (cytosol  Night)

1351. glycosyl transferase family 1 protein
   GDP-D-mannose Night + N,N'-Chitobiosyldiphosphodolichol Night ⇌ G00003 Night + GDP Night  (cytosol  Night)

1352. glycosyl transferase family 1 protein
   GDP-D-mannose Night + G00003 Night ⇌ G00004 Night + GDP Night  (cytosol  Night)

1353. alpha-1,3-mannosyl-glycoprotein beta-1,2-N-acetylglucosaminyltransferase, putative
   UDP-N-acetyl-D-glucosamine Night + G00012 Night ⇌ G00013 Night + UDP Night  (cytosol  Night)

1354. glycosyl hydrolase family 38 (alpha-mannosidase)
   G00013 Night + 2 H2O_c Night ⇌ G00014 Night + 2 D-Mannose Night  (cytosol  Night)

1355. glycoside hydrolase family 47 protein
   G00011 Night + 4 H2O_c Night ⇌ G00012 Night + 4 D-Mannose Night  (cytosol  Night)

1356. UDP-glucoronosyl/UDP-glucosyl transferase family protein
   UDP-glucose:anthocyanidin 3-O-D-glucosyltransferase; Pelargonidin Night + UDP-glucose Night ⇌ Pelargonidin 3-O-glucoside Night + UDP Night  (cytosol  Night)

1357. UDP-glucoronosyl/UDP-glucosyl transferase family protein
   UDP-glucose:anthocyanidin 3-O-D-glucosyltransferase; Cyanidin Night + UDP-glucose Night ⇌ Cyanidin 3-O-glucoside Night + UDP Night  (cytosol  Night)

1358. UDP-glucoronosyl/UDP-glucosyl transferase family protein
   UDP-glucose:anthocyanidin 3-O-D-glucosyltransferase; Delphinidin Night + UDP-glucose Night ⇌ Delphinidin 3-O-glucoside Night + UDP Night  (cytosol  Night)

1359. UDP-glucoronosyl/UDP-glucosyl transferase family protein
   Kaempferol Night + UDP-glucose Night ⇌ Kaempferol 3-O-glucoside Night + UDP Night  (cytosol  Night)

1360. UDP-sulfoquinovose:DAG sulfoquinovosyltransferase (sulfolipid synthase) (SQD2)
   UDP-6-sulfoquinovose Night + Diacylglycerol Night ⇌ Sulfoquinovosyldiacylglycerol Night + UDP Night  (cytosol  Night)

1361. cellulose synthase
   UDP-glucose Night ⇌ UDP Night + Cellulose Night  (cytosol  Night)

1362. 1,4-beta-D-xylan synthase
   UDP-D-xylose Night ⇌ 1,4-beta-D-Xylan Night + UDP Night  (cytosol  Night)

1363. xylan 1,4-beta-xylosidase
   1,4-beta-D-Xylan Night + H2O_c Night ⇌ D-Xylose Night  (cytosol  Night)

1364. glycosyl hydrolase family 1 protein / beta-glucosidase, putative (BG1)
   H2O_c Night ⇌ D-Xylose Night  (cytosol  Night)

1365. glycosyl hydrolase family 35 protein
   GM1 Night + H2O_c Night ⇌ GM2 Night + Galactose Night  (cytosol  Night)

1366. glycosyl hydrolase family 20 protein
   GM2 Night + H2O_c Night ⇌ GM3 Night + N-Acetyl-D-galactosamine Night  (cytosol  Night)

1367. glycosyl hydrolase family 20 protein
   Globoside Night + H2O_c Night ⇌ N-Acetyl-D-galactosamine Night + Globotriaosylceramide Night  (cytosol  Night)

1368. alpha-galactosidase, putative / melibiase, putative / alpha-D-galactoside galactohydrolase, putative
   Globotriaosylceramide Night + H2O_c Night ⇌ alpha-D-Galactose Night + Lactosylceramide Night  (cytosol  Night)

1369. strictosidine synthase family protein
   Secologanin Night + Tryptamine Night ⇌ 3-alpha(S)-Strictosidine Night + H2O_c Night  (cytosol  Night)

1370. gamma-glutamyltranspeptidase family protein
   Leukotriene C4 Night + H2O_c Night ⇌ Leukotriene D4 Night + Glutamate Night  (cytosol  Night)

1371. aspartate aminotransferase, cytoplasmic isozyme 2 / transaminase A (ASP4)
   L-Cysteate Night + 2-Oxoglutarate_c Night ⇌ 3-Sulfopyruvate Night + Glutamate Night  (cytosol  Night)

1372. aspartate aminotransferase, cytoplasmic isozyme 2 / transaminase A (ASP4)
   3-Sulfino-L-alanine Night + 2-Oxoglutarate_c Night ⇌ 3-Sulfinylpyruvate Night + Glutamate Night  (cytosol  Night)

1373. aldehyde dehydrogenase, mitochondrial (ALDH3)
   (S)-Methylmalonate semialdehyde Night + NAD+ Night + H2O_c Night ⇌ Methylmalonate Night + NADH Night  (cytosol  Night)

1374. short-chain dehydrogenase/reductase (SDR) family protein
   Corticosterone Night + NAD+ Night ⇌ 11-Dehydrocorticosterone Night + NADH Night + H+_c Night  (cytosol  Night)

1375. aldehyde dehydrogenase, mitochondrial (ALDH3)
   Imidazole-4-acetaldehyde Night + NAD+ Night + H2O_c Night ⇌ Imidazole-4-acetate Night + NADH Night + H+_c Night  (cytosol  Night)

1376. glutamyl-tRNA reductase 2 / GluTR (HEMA2)
   L-Glutamyl-tRNA(Glu) Night + NADPH Night + H+_c Night ⇌ tRNA(Glu) Night + (S)-4-Amino-5-oxopentanoate Night + NADP+ Night  (cytosol  Night)

1377. dihydroflavonol 4-reductase (dihydrokaempferol 4-reductase) (DFR)
   Taxifolin Night + NADPH Night ⇌ cis-3,4-Leucopelargonidin:NADP+ 4-oxidoreductase; Leucocyanidin Night + NADP+ Night  (cytosol  Night)

1378. cinnamyl-alcohol dehydrogenase (CAD)
   Sinapoyl aldehyde Night + NADPH Night ⇌ Sinapyl alcohol Night + NADP+ Night  (cytosol  Night)

1379. short-chain dehydrogenase/reductase family protein
   O-Alkylglycerone phosphate Night + NADPH Night ⇌ 1-Alkyl-sn-glycero-3-phosphate Night + NADP+ Night  (cytosol  Night)

1380. 3-oxoacyl-[acyl-carrier protein] reductase, chloroplast / 3-ketoacyl-acyl carrier protein reductase
   (3R)-3-Hydroxydecanoyl-[acyl-carrier protein] Night + NADP+ Night ⇌ 3-Oxodecanoyl-[acp] Night + NADPH Night  (cytosol  Night)

1381. 3-oxoacyl-[acyl-carrier-protein] synthase III, chloroplast / beta-ketoacyl-ACP synthase III / 3-ketoacyl-acyl carrier protein synthase III (KAS III)
   Octanoyl-[acp] Night + Malonyl-[acyl-carrier protein] Night ⇌ 3-Oxodecanoyl-[acp] Night + CO2_c Night + Acyl-carrier protein Night  (cytosol  Night)

1382. bacterial transferase hexapeptide repeat-containing protein
   (3R)-3-Hydroxytetradecanoyl-[acyl-carrier protein] Night + UDP-N-acetyl-D-glucosamine Night ⇌ UDP-3-O-(3-hydroxytetradecanoyl)-N-acetylglucosamine Night + Acyl-carrier protein Night  (cytosol  Night)

1383. 3-oxoacyl-[acyl-carrier-protein] synthase III, chloroplast / beta-ketoacyl-ACP synthase III / 3-ketoacyl-acyl carrier protein synthase III (KAS III)
   Decanoyl-[acp] Night + Malonyl-[acyl-carrier protein] Night ⇌ 3-Oxododecanoyl-[acp] Night + CO2_c Night + Acyl-carrier protein Night  (cytosol  Night)

1384. 3-oxoacyl-[acyl-carrier protein] reductase, chloroplast / 3-ketoacyl-acyl carrier protein reductase
   (R)-3-Hydroxydodecanoyl-[acp] Night + NADP+ Night ⇌ 3-Oxododecanoyl-[acp] Night + NADPH Night  (cytosol  Night)

1385. 3-oxoacyl-[acyl-carrier protein] reductase, chloroplast / 3-ketoacyl-acyl carrier protein reductase
   (3R)-3-Hydroxypalmitoyl-[acyl-carrier protein] Night + NADP+ Night ⇌ 3-Oxohexadecanoyl-[acp] Night + NADPH Night  (cytosol  Night)

1386. 3-oxoacyl-[acyl-carrier-protein] synthase III, chloroplast / beta-ketoacyl-ACP synthase III / 3-ketoacyl-acyl carrier protein synthase III (KAS III)
   Tetradecanoyl-[acp] Night + Malonyl-[acyl-carrier protein] Night ⇌ 3-Oxohexadecanoyl-[acp] Night + CO2_c Night + Acyl-carrier protein Night  (cytosol  Night)

1387. Oleoyl-[acyl-carrier-protein] hydrolase
   Hexadecanoyl-[acp] Night + H2O_c Night ⇌ Hexadecanoic acid Night + Acyl-carrier protein Night  (cytosol  Night)

1388. uroporphyrinogen decarboxylase, putative / UPD, putative
   Uroporphyrinogen I Night ⇌ Coproporphyrinogen I Night + 4 CO2_c Night  (cytosol  Night)

1389. leucoanthocyanidin dioxygenase, putative / anthocyanidin synthase, putative
   Leucocyanidin Night + 2-Oxoglutarate_c Night + Oxygen_c Night ⇌ Cyanidin Night + Succinate_c Night + CO2_c Night + 2 H2O_c Night  (cytosol  Night)

1390. leucoanthocyanidin dioxygenase, putative / anthocyanidin synthase, putative
   Leucodelphinidin Night + 2-Oxoglutarate_c Night + Oxygen_c Night ⇌ Delphinidin Night + Succinate_c Night + CO2_c Night + 2 H2O_c Night  (cytosol  Night)

1391. naringenin 3-dioxygenase / flavanone 3-hydroxylase (F3H)
   Pentahydroxyflavanone Night + 2-Oxoglutarate_c Night + Oxygen_c Night ⇌ Dihydromyricetin Night + Succinate_c Night + CO2_c Night  (cytosol  Night)

1392. gibberellin 20-oxidase
   Gibberellin A53 Night + 2-Oxoglutarate_c Night + Oxygen_c Night ⇌ Gibberellin A44 diacid Night + Succinate_c Night + CO2_c Night  (cytosol  Night)

1393. 2,3-biphosphoglycerate-independent phosphoglycerate mutase family protein / phosphoglyceromutase family protein
   Bis(4'-chlorophenyl)acetate Night ⇌ Bis(4'-chlorophenyl)methane Night + CO2_c Night  (cytosol  Night)

1394. UbiA prenyltransferase family protein
   1,4-Dihydroxy-2-naphthoate Night + all-trans-Octaprenyl diphosphate Night ⇌ 2-Demethylmenaquinone Night + Pyrophosphate_c Night + CO2_c Night  (cytosol  Night)

1395. UbiE/COQ5 methyltransferase family protein
   2-Demethylmenaquinone Night + S-Adenosyl-L-methionine Night ⇌ Menaquinone Night + S-Adenosyl-L-homocysteine Night  (cytosol  Night)

1396. protein arginine N-methyltransferase family protein
   L-Histidine Night + S-Adenosyl-L-methionine Night ⇌ N(pi)-Methyl-L-histidine Night + S-Adenosyl-L-homocysteine Night  (cytosol  Night)

1397. caffeoyl-CoA 3-O-methyltransferase, putative
   Caffeoyl-CoA Night + S-Adenosyl-L-methionine Night ⇌ Feruloyl-CoA Night + S-Adenosyl-L-homocysteine Night  (cytosol  Night)

1398. phosphoethanolamine N-methyltransferase 2, putative (NMT2)
   Ethanolamine phosphate Night + S-Adenosyl-L-methionine Night ⇌ N-Methylethanolamine phosphate Night + S-Adenosyl-L-homocysteine Night  (cytosol  Night)

1399. phosphoethanolamine N-methyltransferase 2, putative (NMT2)
   S-Adenosyl-L-methionine Night + N-Methylethanolamine phosphate Night ⇌ Phosphodimethylethanolamine Night + S-Adenosyl-L-homocysteine Night  (cytosol  Night)

1400. phosphoethanolamine N-methyltransferase 2, putative (NMT2)
   S-Adenosyl-L-methionine Night + Phosphodimethylethanolamine Night ⇌ Choline phosphate Night + S-Adenosyl-L-homocysteine Night  (cytosol  Night)

1401. O-methyltransferase 1
   Quercetin Night + S-Adenosyl-L-methionine Night ⇌ 3',4',5,7-Tetrahydroxy-3-methoxyflavone Night + S-Adenosyl-L-homocysteine Night  (cytosol  Night)

1402. hexaprenyldihydroxybenzoate methyltransferase
   2-Hexaprenyl-3-methyl-5-hydroxy-6-methoxy-1,4-benzoquinone Night + S-Adenosyl-L-methionine Night ⇌ Ubiquinone Night + S-Adenosyl-L-homocysteine Night  (cytosol  Night)

1403. urophorphyrin III methylase (gb|AAB92676.1)
   Uroporphyrinogen III Night + 2 S-Adenosyl-L-methionine Night ⇌ Precorrin 2 Night + 2 S-Adenosyl-L-homocysteine Night  (cytosol  Night)

1404. protein arginine N-methyltransferase family protein
   N-Methyltyramine Night + S-Adenosyl-L-methionine Night ⇌ Hordenine Night + S-Adenosyl-L-homocysteine Night  (cytosol  Night)

1405. magnesium-protoporphyrin O-methyltransferase, putative / magnesium-protoporphyrin IX methyltransferase, putative
   S-Adenosyl-L-methionine Night + Magnesium protoporphyrin Night ⇌ Magnesium protoporphyrin monomethyl ester Night + S-Adenosyl-L-homocysteine Night  (cytosol  Night)

1406. dicarboxylate diiron protein, putative (Crd1)
   Magnesium protoporphyrin monomethyl ester Night + NADPH Night + H+_c Night + Oxygen_c Night ⇌ 13(1)-Hydroxy-magnesium-protoporphyrin IX 13-monomethyl ester Night + NADP+ Night + H2O_c Night  (cytosol  Night)

1407. dicarboxylate diiron protein, putative (Crd1)
   13(1)-Hydroxy-magnesium-protoporphyrin IX 13-monomethyl ester Night + NADPH Night + H+_c Night + Oxygen_c Night ⇌ 13(1)-Oxo-magnesium-protoporphyrin IX 13-monomethyl ester Night + NADP+ Night + 2 H2O_c Night  (cytosol  Night)

1408. dicarboxylate diiron protein, putative (Crd1)
   13(1)-Oxo-magnesium-protoporphyrin IX 13-monomethyl ester Night + NADPH Night + H+_c Night + Oxygen_c Night ⇌ Divinylprotochlorophyllide Night + NADP+ Night + 2 H2O_c Night  (cytosol  Night)

1409. protochlorophyllide reductase C, chloroplast / PCR C / NADPH-protochlorophyllide oxidoreductase C (PORC)
   Divinylprotochlorophyllide Night + NADPH Night + H+_c Night ⇌ Divinyl chlorophyllide a Night + NADP+ Night  (cytosol  Night)

1410. isoflavone reductase, putative
   5-(3'-Carboxy-3'-oxopropenyl)-4,6-dihydroxypicolinate Night + NADPH Night ⇌ 5-(3'-Carboxy-3'-oxopropyl)-4,6-dihydroxypicolinate Night + NADP+ Night  (cytosol  Night)

1411. dihydroflavonol 4-reductase (dihydrokaempferol 4-reductase) (DFR)
   Dihydromyricetin Night + NADPH Night + H+_c Night ⇌ cis-3,4-Leucopelargonidin:NADP+ 4-oxidoreductase; Leucodelphinidin Night + NADP+ Night  (cytosol  Night)

1412. ketol-acid reductoisomerase
   (R)-2,3-Dihydroxy-3-methylpentanoate Night + NADP+ Night ⇌ (R)-3-Hydroxy-3-methyl-2-oxopentanoate Night + NADPH Night + H+_c Night  (cytosol  Night)

1413. dihydrodipicolinate reductase-related protein
   L-2,3-Dihydrodipicolinate Night + NADH Night + H+_c Night ⇌ 2,3,4,5-Tetrahydrodipicolinate Night + NAD+ Night  (cytosol  Night)

1414. LL-diaminopimelate aminotransferase
   LL-2,6-Diaminoheptanedioate Night + 2-Oxoglutarate_c Night ⇌ 2,3,4,5-Tetrahydrodipicolinate Night + L-Glutamate_c Night + H2O_c Night  (cytosol  Night)

1415. gamma-glutamyltranspeptidase family protein
   3-Cyano-L-alanine Night + L-Glutamate_c Night ⇌ gamma-Glutamyl-beta-cyanoalanine Night + H2O_c Night  (cytosol  Night)

1416. glycosyl hydrolase family 1 protein
   Glucobrassicin Night + H2O_c Night ⇌ 3-Indoleacetonitrile Night + D-Glucose Night + Sulfate_c Night + Sulfur Night  (cytosol  Night)

1417. glycosyl hydrolase family 3 protein
   cis-beta-D-Glucosyl-2-hydroxycinnamate Night + H2O_c Night ⇌ cis-2-Hydroxycinnamate Night + D-Glucose Night  (cytosol  Night)

1418. alpha-glucosidase, putative
   H2O_c Night + G00009 Night ⇌ G00171 Night + D-Glucose Night  (cytosol  Night)

1419. biotin synthase (BioB) (BIO2)
   Dethiobiotin Night + Sulfur Night ⇌ Biotin Night  (cytosol  Night)

1420. ubiquitin thiolesterase otubain-like protein
   Protein N6,N6,N6-trimethyl-L-lysine Night + H2O_c Night ⇌ N6,N6,N6-Trimethyl-L-lysine Night + Protein Night  (cytosol  Night)

1421. aldehyde dehydrogenase, mitochondrial (ALDH3)
   3alpha,7alpha-Dihydroxy-5beta-cholestan-26-al Night + NAD+ Night + H2O_c Night ⇌ 3alpha,7alpha-Dihydroxy-5beta-cholestanate Night + NADH Night + H+_c Night  (cytosol  Night)

1422. 3-isopropylmalate dehydrogenase, chloroplast, putative
   (2R,3S)-3-Isopropylmalate Night + NAD+ Night ⇌ (2S)-2-Isopropyl-3-oxosuccinate Night + NADH Night + H+_c Night  (cytosol  Night)

1423. short-chain dehydrogenase/reductase (SDR) family protein
   11beta-Hydroxyandrost-4-ene-3,17-dione Night + NAD+ Night ⇌ Adrenosterone Night + NADH Night + H+_c Night  (cytosol  Night)

1424. short-chain dehydrogenase/reductase (SDR) family protein
   Tetrahydrocorticosterone Night + NAD+ Night ⇌ 3alpha,21-Dihydroxy-5beta-pregnane-11,20-dione Night + NADH Night + H+_c Night  (cytosol  Night)

1425. aldehyde dehydrogenase, mitochondrial (ALDH3)
   5-Hydroxyindoleacetaldehyde Night + NAD+ Night + H2O_c Night ⇌ 5-Hydroxyindoleacetate Night + H+_c Night + NADH Night  (cytosol  Night)

1426. RUB1-conjugating enzyme, putative
   5-Hydroxyindoleacetate Night ⇌ 5-Hydroxyindoleacetylglycine Night  (cytosol  Night)

1427. aldehyde dehydrogenase, mitochondrial (ALDH3)
   N4-Acetylaminobutanal Night + NAD+ Night + H2O_c Night ⇌ 4-Acetamidobutanoate Night + NADH Night + H+_c Night  (cytosol  Night)

1428. 6-phosphogluconate dehydrogenase NAD-binding domain-containing protein
   (S)-3-Hydroxyisobutyrate Night + NAD+ Night ⇌ (S)-Methylmalonate semialdehyde Night + NADH Night + H+_c Night  (cytosol  Night)

1429. cytochrome P450, putative
   4-Nitrocatechol Night + Oxygen_c Night + 3 H+_c Night ⇌ Benzene-1,2,4-triol Night + Nitrite_c Night + H2O_c Night  (cytosol  Night)

1430. ketose-bisphosphate aldolase class-II family protein
   Benzene-1,2,4-triol Night ⇌ 2-Hydroxy-1,4-benzoquinone Night  (cytosol  Night)

1431. ketose-bisphosphate aldolase class-II family protein
   2-Hydroxy-1,4-benzoquinone Night ⇌ p-Benzoquinone Night + H2O_c Night  (cytosol  Night)

1432. adenosylhomocysteinase, putative / S-adenosyl-L-homocysteine hydrolase, putative / AdoHcyase, putative
   Se-Adenosylselenohomocysteine Night + H2O_c Night ⇌ Selenohomocysteine Night + Adenosine Night  (cytosol  Night)

1433. glycosyl hydrolase family 1 protein / beta-glucosidase, putative (BG1)
   H2O_c Night ⇌ L-Arabinose Night  (cytosol  Night)